Sphingolipid metabolism in Cupriavidus gilardii
Subsystem of 82541.19 (emmamglass/ProbioticsAndWomensHealth), a genome-scale metabolic model of Cupriavidus gilardii. It holds 3 reactions and 5 genes.
The model file names no subsystems; reactions are grouped by the subsystem or pathway that their identifiers have in BiGG, VMH, KEGG or MetaCyc, so a group may be only a fragment of its pathway.
Identifiers like vir:X953_15095 are KEGG genes, often of other species, which seem to stand in for this genome's matching genes.

- Sulfatide + H2O <-> Sulfate + H+ + Cerebroside in the cytosol. Sulfatide sulfohydrolase (EC 3.1.6.1, 3.1.6.8), encoded by vir:X953_15095 or brx:BH708_16510 or ruk:A4V00_18535.
- Cerebroside + 5-acetamido-3,5-dideoxy-D-glycero-beta-D-galacto-non-2-ulopyranosonate <-> GM4 + H2O in the cytosol. Acylneuraminyl hydrolase (EC 3.2.1.18), encoded by roo:G5S37_06950.
- Ceramide + UDP-glucose <-> Glucocerebroside + UDP in the cytosol. UDPglucose:N-acylsphingosine D-glucosyltransferase (EC 2.4.1.80), encoded by cgd:CR3_3471.